output_orthofinder_from_UTI89 (PaulineGHG/aucomana): glycogen degradation I
Organism: an organism or community that the file does not name
5 reactions and 13 genes.

reaction | equation | compartment | EC | gene rule | PMID
GLYCOPHOSPHORYL-RXN: maltodextrin phosphorylase | a glycogen + phosphate -> an α-limit dextrin + α-D-glucopyranose 1-phosphate | cytosol | - | (ECIAI1_3561) or (ECIAI1_3574) | -
PHOSPHOGLUCMUT-RXN: phosphoglucomutase | α-D-glucopyranose 1-phosphate <-> D-glucopyranose 6-phosphate | cytosol | - | ECIAI1_0667 | -
AMYLOMALT-RXN: 4-alpha-glucanotransferase | maltotetraose + D-glucopyranose <-> maltotriose + maltose | cytosol | - | ECIAI1_3560 | -
RXN0-5183: maltodextrin glucosidase | maltotriose + H2O -> maltose + D-glucopyranose | cytosol | - | ECIAI1_1931 and ECIAI1_0403 | -
GLUCOKIN-RXN: glucokinase | D-glucopyranose + ATP -> D-glucopyranose 6-phosphate + ADP + H+ | cytosol | - | (ECIAI1_1156) or (ECIAI1_3364) or (ECIAI1_1219) or (ECIAI1_1644) or (ECIAI1_2454) or (ECIAI1_1218) or (ECIAI1_0653) | -